A KEGG organism pathway
Organism: Lacticaseibacillus casei 12A (Prokaryotes > Bacteria > Bacilli > Lacticaseibacillus)
Genes are placed on KEGG's reference pathway by orthology. The organism may not use every step.

## Reaction sequence 1
(1) UMP <=> UDP. ATP + UMP <=> ADP + UDP (R00158, EC 2.7.4.22). Catalysed by uridylate kinase: LCA12A_2159.
(2) UDP <=> UTP. ATP + UDP <=> ADP + UTP (R00156, EC 2.7.4.6). Catalysed by nucleoside-diphosphate kinase: LCA12A_1774.
(3) UTP => CTP. ATP + UTP + Ammonia <=> ADP + Orthophosphate + CTP (R00571, EC 6.3.4.2). Catalysed by CTP synthase: LCA12A_0241. Alternatively: ATP + UTP + L-Glutamine + H2O <=> ADP + Orthophosphate + CTP + L-Glutamate (R00573, EC 6.3.4.2). Catalysed by CTP synthase: LCA12A_0241.
(4) CTP <=> CDP. ATP + CDP <=> ADP + CTP (R00570, EC 2.7.4.6). Catalysed by nucleoside-diphosphate kinase: LCA12A_1774.

## Reaction sequence 2
(1) Pantothenate => D-4'-Phosphopantothenate. ATP + Pantothenate <=> ADP + D-4'-Phosphopantothenate (R03018, EC 2.7.1.33). Catalysed by type I pantothenate kinase: LCA12A_2102.
(2) D-4'-Phosphopantothenate => (R)-4'-Phosphopantothenoyl-L-cysteine. CTP + D-4'-Phosphopantothenate + L-Cysteine <=> CMP + Diphosphate + (R)-4'-Phosphopantothenoyl-L-cysteine (R04231, EC 6.3.2.5). Catalysed by phosphopantothenoylcysteine decarboxylase / phosphopantothenate---cysteine ligase: LCA12A_1255.
(3) (R)-4'-Phosphopantothenoyl-L-cysteine => Pantetheine 4'-phosphate. (R)-4'-Phosphopantothenoyl-L-cysteine <=> Pantetheine 4'-phosphate + CO2 (R03269, EC 4.1.1.36). Catalysed by phosphopantothenoylcysteine decarboxylase / phosphopantothenate---cysteine ligase: LCA12A_1255.
(4) Pantetheine 4'-phosphate => Dephospho-CoA. ATP + Pantetheine 4'-phosphate <=> Diphosphate + Dephospho-CoA (R03035, EC 2.7.7.3). Catalysed by pantetheine-phosphate adenylyltransferase: LCA12A_1519.
(5) Dephospho-CoA => CoA. ATP + Dephospho-CoA <=> ADP + CoA (R00130, EC 2.7.1.24). Catalysed by dephospho-CoA kinase: LCA12A_0040.

## Reaction sequence 3
(1) IMP => N6-(1,2-Dicarboxyethyl)-AMP. GTP + IMP + L-Aspartate <=> GDP + Orthophosphate + N6-(1,2-Dicarboxyethyl)-AMP (R01135, EC 6.3.4.4). Catalysed by adenylosuccinate synthase: LCA12A_1055.
(2) N6-(1,2-Dicarboxyethyl)-AMP => AMP. N6-(1,2-Dicarboxyethyl)-AMP <=> Fumarate + AMP (R01083, EC 4.3.2.2). Catalysed by adenylosuccinate lyase: LCA12A_0964.
(3) AMP => ADP. ATP + AMP <=> 2 ADP (R00127, EC 2.7.4.3). Catalysed by adenylate kinase: LCA12A_1974.
(4) ADP => ATP. ATP + NDP <=> ADP + Nucleoside triphosphate (R00331, EC 2.7.4.6). Catalysed by nucleoside-diphosphate kinase: LCA12A_1774.

## Reaction sequence 4
(1) Tetrahydrofolate => 5,10-Methylenetetrahydrofolate. 5,10-Methylenetetrahydrofolate + Glycine + H2O <=> Tetrahydrofolate + L-Serine (R00945, EC 2.1.2.1). Catalysed by glycine hydroxymethyltransferase: LCA12A_1374.
(2) 5,10-Methylenetetrahydrofolate <=> 5,10-Methenyltetrahydrofolate. 5,10-Methylenetetrahydrofolate + NADP+ <=> 5,10-Methenyltetrahydrofolate + NADPH (R01220, EC 1.5.1.5). Catalysed by methylenetetrahydrofolate dehydrogenase (NADP+) / methenyltetrahydrofolate cyclohydrolase: LCA12A_1243.
(3) 5,10-Methenyltetrahydrofolate <=> 10-Formyltetrahydrofolate. 5,10-Methenyltetrahydrofolate + H2O <=> 10-Formyltetrahydrofolate + H+ (R01655, EC 3.5.4.9). Catalysed by methylenetetrahydrofolate dehydrogenase (NADP+) / methenyltetrahydrofolate cyclohydrolase: LCA12A_1243.
(4) 10-Formyltetrahydrofolate => Tetrahydrofolate. Tetrahydrofolate + Formate + ATP <=> ADP + Orthophosphate + 10-Formyltetrahydrofolate (R00943, EC 6.3.4.3). Catalysed by formate--tetrahydrofolate ligase: LCA12A_1654.

## Reaction sequence 5
(1) L-Glutamine => Carbamoyl phosphate. 2 ATP + L-Glutamine + HCO3- + H2O <=> 2 ADP + Orthophosphate + L-Glutamate + Carbamoyl phosphate (R00575, EC 6.3.5.5). Catalysed by carbamoyl-phosphate synthase large subunit: LCA12A_1646; carbamoyl-phosphate synthase small subunit: LCA12A_1647.
(2) Carbamoyl phosphate => N-Carbamoyl-L-aspartate. Carbamoyl phosphate + L-Aspartate <=> Orthophosphate + N-Carbamoyl-L-aspartate (R01397, EC 2.1.3.2). Catalysed by aspartate carbamoyltransferase catalytic subunit: LCA12A_1649.
(3) N-Carbamoyl-L-aspartate => (S)-Dihydroorotate. (S)-Dihydroorotate + H2O <=> N-Carbamoyl-L-aspartate (R01993, EC 3.5.2.3). Catalysed by dihydroorotase: LCA12A_0408, LCA12A_1648.
(4) (S)-Dihydroorotate => Orotate. (S)-Dihydroorotate + Fumarate <=> Orotate + Succinate (R01867, EC 1.3.98.1). Catalysed by dihydroorotate dehydrogenase (fumarate): LCA12A_0064. Alternatively: (S)-Dihydroorotate + NAD+ <=> Orotate + H+ + NADH (R01869, EC 1.3.1.14). Catalysed by dihydroorotate dehydrogenase (NAD+) catalytic subunit: LCA12A_1645.
(5) Orotate + 5-Phospho-alpha-D-ribose 1-diphosphate => Orotidine 5'-phosphate. Orotidine 5'-phosphate + Diphosphate <=> Orotate + 5-Phospho-alpha-D-ribose 1-diphosphate (R01870, EC 2.4.2.10). Catalysed by orotate phosphoribosyltransferase: LCA12A_1643.
(6) Orotidine 5'-phosphate => UMP. Orotidine 5'-phosphate <=> UMP + CO2 (R00965, EC 4.1.1.23). Catalysed by orotidine-5'-phosphate decarboxylase: LCA12A_1644.

## Reaction sequence 6 (genes listed for only part of it)
(1) Malonyl-[acyl-carrier protein] => Malonyl-[acp] methyl ester. Reaction R09543. No gene is listed for this step.
(2) Malonyl-[acp] methyl ester => 3-Ketoglutaryl-[acp] methyl ester. Malonyl-[acp] methyl ester + Malonyl-[acyl-carrier protein] <=> 3-Ketoglutaryl-[acp] methyl ester + CO2 + Acyl-carrier protein (R10115, EC 2.3.1.179). Catalysed by 3-oxoacyl-[acyl-carrier-protein] synthase II: LCA12A_2668.
(3) 3-Ketoglutaryl-[acp] methyl ester => 3-Hydroxyglutaryl-[acp] methyl ester. 3-Ketoglutaryl-[acp] methyl ester + NADPH + H+ <=> 3-Hydroxyglutaryl-[acp] methyl ester + NADP+ (R10116, EC 1.1.1.100). Catalysed by 3-oxoacyl-[acyl-carrier protein] reductase: LCA12A_0170, LCA12A_2207, LCA12A_2669.
(4) 3-Hydroxyglutaryl-[acp] methyl ester => Enoylglutaryl-[acp] methyl ester. 3-Hydroxyglutaryl-[acp] methyl ester <=> Enoylglutaryl-[acp] methyl ester + H2O (R10117, EC 4.2.1.59). Catalysed by 3-hydroxyacyl-[acyl-carrier-protein] dehydratase: LCA12A_2666, LCA12A_2676.
(5) Enoylglutaryl-[acp] methyl ester => Glutaryl-[acp] methyl ester. Reaction R10118. No gene is listed for this step.
(6) Glutaryl-[acp] methyl ester => 3-Ketopimeloyl-[acp] methyl ester. Glutaryl-[acp] methyl ester + Malonyl-[acyl-carrier protein] <=> 3-Ketopimeloyl-[acp] methyl ester + CO2 + Acyl-carrier protein (R10119, EC 2.3.1.179). Catalysed by 3-oxoacyl-[acyl-carrier-protein] synthase II: LCA12A_2668.
(7) 3-Ketopimeloyl-[acp] methyl ester => 3-Hydroxypimeloyl-[acp] methyl ester. 3-Ketopimeloyl-[acp] methyl ester + NADPH + H+ <=> 3-Hydroxypimeloyl-[acp] methyl ester + NADP+ (R10120, EC 1.1.1.100). Catalysed by 3-oxoacyl-[acyl-carrier protein] reductase: LCA12A_0170, LCA12A_2207, LCA12A_2669.
(8) 3-Hydroxypimeloyl-[acp] methyl ester => Enoylpimeloyl-[acp] methyl ester. 3-Hydroxypimeloyl-[acp] methyl ester <=> Enoylpimeloyl-[acp] methyl ester + H2O (R10121, EC 4.2.1.59). Catalysed by 3-hydroxyacyl-[acyl-carrier-protein] dehydratase: LCA12A_2666, LCA12A_2676.
(9) Enoylpimeloyl-[acp] methyl ester => Pimeloyl-[acyl-carrier protein] methyl ester. Reaction R10122. No gene is listed for this step.
(10) Pimeloyl-[acyl-carrier protein] methyl ester => Pimeloyl-[acyl-carrier protein]. Reaction R09725. No gene is listed for this step.

## Further reactions
* L-Glutamate => L-Glutamyl-tRNA(Glu). tRNA(Glu) + L-Glutamate + ATP <=> L-Glutamyl-tRNA(Glu) + Diphosphate + AMP (R05578, EC 6.1.1.24). Catalysed by nondiscriminating glutamyl-tRNA synthetase: LCA12A_1836.
* Coproporphyrinogen III => Protoporphyrinogen IX. Coproporphyrinogen III + 2 S-Adenosyl-L-methionine <=> Protoporphyrinogen IX + 2 CO2 + 2 L-Methionine + 2 5'-Deoxyadenosine (R06895, EC 1.3.98.3). Catalysed by oxygen-independent coproporphyrinogen III oxidase: LCA12A_0893.
* Protoporphyrin => Heme. Protoporphyrin + Fe2+ <=> Heme + 2 H+ (R00310, EC 4.98.1.1). Catalysed by protoporphyrin/coproporphyrin ferrochelatase: LCA12A_2113.
* Riboflavin => FMN. ATP + Riboflavin <=> ADP + FMN (R00549, EC 2.7.1.26). Catalysed by riboflavin kinase / FMN adenylyltransferase: LCA12A_0894.
* FMN => FAD. ATP + FMN <=> Diphosphate + FAD (R00161, EC 2.7.7.2). Catalysed by riboflavin kinase / FMN adenylyltransferase: LCA12A_0894.
* Adenylyl-[sulfur-carrier protein] => Thiocarboxy-[sulfur-carrier protein]. [Enzyme]-S-sulfanylcysteine + Adenylyl-[sulfur-carrier protein] + Reduced acceptor <=> AMP + Thiocarboxy-[sulfur-carrier protein] + [Enzyme]-cysteine + Acceptor (R07461, EC 2.8.1.4). Catalysed by tRNA uracil 4-sulfurtransferase: LCA12A_1452.
* 4-Amino-2-methyl-5-(phosphooxymethyl)pyrimidine => 4-Amino-5-hydroxymethyl-2-methylpyrimidine diphosphate. ATP + 4-Amino-2-methyl-5-(phosphooxymethyl)pyrimidine <=> ADP + 4-Amino-5-hydroxymethyl-2-methylpyrimidine diphosphate (R04509, EC 2.7.4.7). Catalysed by hydroxymethylpyrimidine/phosphomethylpyrimidine kinase: LCA12A_1724, LCA12A_2558.
* 4-Amino-5-hydroxymethyl-2-methylpyrimidine diphosphate + 2-(2-Carboxy-4-methylthiazol-5-yl)ethyl phosphate => Thiamin monophosphate. 4-Amino-5-hydroxymethyl-2-methylpyrimidine diphosphate + 2-(2-Carboxy-4-methylthiazol-5-yl)ethyl phosphate <=> Thiamin monophosphate + Diphosphate + CO2 (R10712, EC 2.5.1.3). Catalysed by thiamine-phosphate pyrophosphorylase: LCA12A_2557.
* 1,4-Dihydroxy-2-naphthoate + all-trans-Polyprenyl diphosphate => Demethylmenaquinol. all-trans-Polyprenyl diphosphate + 1,4-Dihydroxy-2-naphthoate <=> Demethylmenaquinol + Diphosphate + CO2 (R10757, EC 2.5.1.74). Catalysed by 1,4-dihydroxy-2-naphthoate polyprenyltransferase: LCA12A_0706, LCA12A_1814.
* Cob(II)yrinate a,c diamide => Adenosyl cobyrinate a,c diamide. 2 ATP + 2 Cob(II)yrinate a,c diamide + [Reduced NADPH---hemoprotein reductase] <=> 2 Triphosphate + 2 Adenosyl cobyrinate a,c diamide + [Oxidized NADPH---hemoprotein reductase] (R12184, EC 2.5.1.17). Catalysed by cob(I)alamin adenosyltransferase: LCA12A_1804.
* Coproporphyrin III => Fe-coproporphyrin III. Fe-coproporphyrin III + 2 H+ <=> Coproporphyrin III + Fe2+ (R11329, EC 4.99.1.9). Catalysed by protoporphyrin/coproporphyrin ferrochelatase: LCA12A_2113.
* Nicotinate D-ribonucleotide => Deamino-NAD+. ATP + Nicotinate D-ribonucleotide <=> Diphosphate + Deamino-NAD+ (R03005, EC 2.7.7.18). Catalysed by nicotinate-nucleotide adenylyltransferase: LCA12A_0021.
* Deamino-NAD+ => NAD+. ATP + Deamino-NAD+ + Ammonia <=> AMP + Diphosphate + NAD+ (R00189, EC 6.3.1.5). Catalysed by NAD+ synthase: LCA12A_0130.
* D-Fructose 6-phosphate => D-Mannose 6-phosphate. D-Mannose 6-phosphate <=> D-Fructose 6-phosphate (R00772, EC 5.3.1.8). Catalysed by mannose-6-phosphate isomerase: LCA12A_2524.
* Dihydropteroate => Dihydrofolate. ATP + Dihydropteroate + L-Glutamate <=> ADP + Orthophosphate + Dihydrofolate (R02237, EC 6.3.2.12, 6.3.2.17). Catalysed by dihydrofolate synthase / folylpolyglutamate synthase: LCA12A_1455.
* Dihydrofolate <=> Tetrahydrofolate. Tetrahydrofolate + NAD+ <=> Dihydrofolate + NADH + H+ (R00936, EC 1.5.1.3). Catalysed by dihydrofolate reductase: LCA12A_1578.
* Dihydrofolate <=> Tetrahydrofolate. Tetrahydrofolate + NADP+ <=> Dihydrofolate + NADPH + H+ (R00939, EC 1.5.1.3). Catalysed by dihydrofolate reductase: LCA12A_1578.
* D-Glucose 1-phosphate => UDP-glucose. UTP + D-Glucose 1-phosphate <=> Diphosphate + UDP-glucose (R00289, EC 2.7.7.9). Catalysed by UTP--glucose-1-phosphate uridylyltransferase: LCA12A_2381.
* 2-Dehydropantoate => (R)-Pantoate. (R)-Pantoate + NADP+ <=> 2-Dehydropantoate + NADPH + H+ (R02472, EC 1.1.1.169). Catalysed by 2-dehydropantoate 2-reductase: LCA12A_1636.
* Thiamine => Thiamin diphosphate. ATP + Thiamine <=> AMP + Thiamin diphosphate (R00619, EC 2.7.6.2). Catalysed by thiamine pyrophosphokinase: LCA12A_1263.
* L-Valine <=> 3-Methyl-2-oxobutanoic acid. L-Valine + 2-Oxoglutarate <=> 3-Methyl-2-oxobutanoic acid + L-Glutamate (R01214, EC 2.6.1.42). Catalysed by branched-chain amino acid aminotransferase: LCA12A_1674.
* Dihydrolipoylprotein => Enzyme N6-(dihydrolipoyl)lysine. Dihydrolipoylprotein + Lipoyl-carrier protein E2 <=> Glycine cleavage system H + Enzyme N6-(dihydrolipoyl)lysine (R12432, EC 2.3.1.204). Catalysed by lipoyl-[GcvH]:protein N-lipoyltransferase: LCA12A_0245.
* L-Glutamate => gamma-L-Glutamyl-L-cysteine. ATP + L-Glutamate + L-Cysteine <=> ADP + Orthophosphate + gamma-L-Glutamyl-L-cysteine (R00894, EC 6.3.2.2). Catalysed by glutamate---cysteine ligase: LCA12A_1409.
* Phylloquinone => Phylloquinol. Phylloquinone + NADH + H+ <=> Phylloquinol + NAD+ (R03816, EC 1.6.5.2). Catalysed by NAD(P)H dehydrogenase (quinone): LCA12A_0877.
* 4-Methyl-5-(2-phosphooxyethyl)thiazole + 4-Amino-5-hydroxymethyl-2-methylpyrimidine diphosphate => Thiamin monophosphate. 4-Amino-5-hydroxymethyl-2-methylpyrimidine diphosphate + 4-Methyl-5-(2-phosphooxyethyl)thiazole <=> Diphosphate + Thiamin monophosphate (R03223, EC 2.5.1.3). Catalysed by thiamine-phosphate pyrophosphorylase: LCA12A_2557.
* Menaquinone => Menaquinol. Menaquinone + H+ + NADH <=> Menaquinol + NAD+ (R02964, EC 1.6.5.2). Catalysed by NAD(P)H dehydrogenase (quinone): LCA12A_0877.
* NAD+ => NADP+. ATP + NAD+ <=> ADP + NADP+ (R00104, EC 2.7.1.23). Catalysed by NAD+ kinase: LCA12A_2191.
* Dihydrofolate <=> Folate. Dihydrofolate + NAD+ <=> Folate + NADH + H+ (R02235, EC 1.5.1.3). Catalysed by dihydrofolate reductase: LCA12A_1578.
* Folate => Tetrahydrofolate. Tetrahydrofolate + 2 NAD+ <=> Folate + 2 NADH + 2 H+ (R00937, EC 1.5.1.3). Catalysed by dihydrofolate reductase: LCA12A_1578.
* Tetrahydrofolate <=> THF-L-glutamate. ATP + Tetrahydrofolate + L-Glutamate <=> ADP + Orthophosphate + THF-L-glutamate (R00942, EC 6.3.2.17). Catalysed by dihydrofolate synthase / folylpolyglutamate synthase: LCA12A_1455.
* Folate => Tetrahydrofolate. Tetrahydrofolate + 2 NADP+ <=> Folate + 2 NADPH + 2 H+ (R00940, EC 1.5.1.3). Catalysed by dihydrofolate reductase: LCA12A_1578.
* Dihydrofolate <=> Folate. Dihydrofolate + NADP+ <=> Folate + NADPH + H+ (R02236, EC 1.5.1.3). Catalysed by dihydrofolate reductase: LCA12A_1578.
* Thiamine => 5-(2-Hydroxyethyl)-4-methylthiazole + 4-Amino-5-hydroxymethyl-2-methylpyrimidine. Thiamine + H2O <=> 4-Amino-5-hydroxymethyl-2-methylpyrimidine + 5-(2-Hydroxyethyl)-4-methylthiazole + H+ (R02133, EC 3.5.99.2). Catalysed by thiaminase (transcriptional activator TenA): LCA12A_2554.
* 4-Amino-5-hydroxymethyl-2-methylpyrimidine => 4-Amino-2-methyl-5-(phosphooxymethyl)pyrimidine. ATP + 4-Amino-5-hydroxymethyl-2-methylpyrimidine <=> ADP + 4-Amino-2-methyl-5-(phosphooxymethyl)pyrimidine (R03471, EC 2.7.1.49). Catalysed by hydroxymethylpyrimidine/phosphomethylpyrimidine kinase: LCA12A_1724, LCA12A_2558.
* 5-(2-Hydroxyethyl)-4-methylthiazole => 4-Methyl-5-(2-phosphooxyethyl)thiazole. ATP + 5-(2-Hydroxyethyl)-4-methylthiazole <=> ADP + 4-Methyl-5-(2-phosphooxyethyl)thiazole (R04448, EC 2.7.1.50). Catalysed by hydroxyethylthiazole kinase: LCA12A_2556.
* Enzyme N6-(dihydrolipoyl)lysine <=> Enzyme N6-(lipoyl)lysine. Enzyme N6-(dihydrolipoyl)lysine + NAD+ <=> Enzyme N6-(lipoyl)lysine + NADH + H+ (R07618, EC 1.8.1.4). Catalysed by dihydrolipoyl dehydrogenase: LCA12A_1510, LCA12A_1640.
* Pyridoxal <=> Pyridoxal phosphate. ATP + Pyridoxal <=> ADP + Pyridoxal phosphate (R00174, EC 2.7.1.35). Catalysed by pyridoxine kinase: LCA12A_2620.
* L-Methionine => S-Adenosyl-L-methionine. Orthophosphate + Diphosphate + S-Adenosyl-L-methionine <=> ATP + L-Methionine + H2O (R00177, EC 2.5.1.6). Catalysed by S-adenosylmethionine synthetase: LCA12A_1202.
* Nicotinate => Nicotinate D-ribonucleotide. Nicotinate D-ribonucleotide + Diphosphate + ADP + Orthophosphate <=> Nicotinate + 5-Phospho-alpha-D-ribose 1-diphosphate + ATP + H2O + H+ (R01724, EC 6.3.4.21). Catalysed by nicotinate phosphoribosyltransferase: LCA12A_0132, LCA12A_0465.
* Cob(I)alamin => Cobamide coenzyme. ATP + Cob(I)alamin <=> Triphosphate + Cobamide coenzyme (R01492, EC 2.5.1.17). Catalysed by cob(I)alamin adenosyltransferase: LCA12A_1804.
* Pyridoxine <=> Pyridoxine phosphate. ATP + Pyridoxine <=> ADP + Pyridoxine phosphate (R01909, EC 2.7.1.35). Catalysed by pyridoxine kinase: LCA12A_2620.
* L-Cysteine => [Enzyme]-S-sulfanylcysteine. [Enzyme]-cysteine + L-Cysteine <=> [Enzyme]-S-sulfanylcysteine + L-Alanine (R07460, EC 2.8.1.7). Catalysed by cysteine desulfurase: LCA12A_1451, LCA12A_1492.
* Octanoic acid => [Lipoyl-carrier protein E2]-N6-octanoyl-L-lysine. ATP + Octanoic acid + Lipoyl-carrier protein E2 <=> [Lipoyl-carrier protein E2]-N6-octanoyl-L-lysine + AMP + Diphosphate (R12429, EC 6.3.1.20). Catalysed by lipoate---protein ligase: LCA12A_1666.
* 7,8-Dihydrobiopterin => Tetrahydrobiopterin. Tetrahydrobiopterin + NADP+ <=> 7,8-Dihydrobiopterin + NADPH + H+ (R11765, EC 1.5.1.3). Catalysed by dihydrofolate reductase: LCA12A_1578.
* THF-polyglutamate <=> THF-polyglutamate. ATP + THF-polyglutamate(n) + L-Glutamate <=> ADP + Orthophosphate + THF-polyglutamate(n+1) (R04241, EC 6.3.2.17). Catalysed by dihydrofolate synthase / folylpolyglutamate synthase: LCA12A_1455.

This pathway is Biosynthesis of cofactors - Lacticaseibacillus casei 12A.
KEGG pathway lcx01240
Class: Pathway map

## Modules complete in this genome
* Adenine ribonucleotide biosynthesis, IMP => ADP,ATP (M00049)
* Pyrimidine ribonucleotide biosynthesis, UMP => UDP/UTP,CDP/CTP (M00052)
* C1-unit interconversion, prokaryotes (M00140)
* Coenzyme A biosynthesis, pantothenate => CoA (M00120)
